De Novo Triacylglycerol Biosynthesis TG(15:0/14:0/22:5(4Z,7Z,10Z,13Z,16Z)) (SMP0151437)

Organism: Bos taurus
Category: Metabolite Pathway / Metabolic
Propagated by homology from SMP0016942

Summary:
A triglyceride (TG, triacylglycerol, TAG, or triacylglyceride) is an ester derived from glycerol and three fatty acids. Triglycerides are the main constituents of body fat in humans and other animals, as well as vegetable fat. They are also present in the blood to enable the bidirectional transference of adipose fat and blood glucose from the liver, and are a major component of human skin oils. (Wikipedia) De novo biosynthesis of triglycerides is also known as the phosphatidic acid pathway, and it is mainly associated with the liver and adipose tissue. All membrane-localized enzymes are coloured dark green in the image. First, dihydroxyacetone phosphate (or glycerone phosphate) from glycolysis is used by the cytosolic enzyme glycerol-3-phosphate dehydrogenase [NAD(+)] to synthesize sn-glycerol 3-phosphate. Second, the mitochondrial outer membrane enzyme glycerol-3-phosphate acyltransferase esterifies an acyl-group to the sn-1 position of sn-glycerol 3-phosphate to form 1-acyl-sn-glycerol 3-phosphate (lysophosphatidic acid or LPA). The next three steps are localized to the endoplasmic reticulum membrane. The enzyme 1-acyl-sn-glycerol-3-phosphate acyltransferase converts LPA into phosphatidic acid (1,2-diacyl-sn-glycerol 3-phosphate) by esterifying an acyl-group to the sn-2 position of the glycerol backbone. Next, magnesium-dependent phosphatidate phosphatase catalyzes the conversion of phosphatidic acid into diacylglycerol. Last, the enzyme diacylglycerol O-acyltransferase synthesizes triacylglycerol from diacylglycerol and a fatty acyl-CoA.

Proteins:
Glycerol-3-phosphate dehydrogenase [NAD(+)], cytoplasmic (GPD1, Q5EA88)

Metabolites:
Coenzyme A; DG(15:0/14:0/0:0); Dihydroxyacetone phosphate; Glycerol 3-phosphate; Hydrogen Ion; LysoPA(15:0/0:0); NAD; NADH; Osbondoyl-CoA; PA(15:0/14:0); Pentadecanoyl-CoA; Phosphate; Tetradecanoyl-CoA ; TG(15:0/14:0/22:5(4Z,7Z,10Z,13Z,16Z)); Water

Reactions among these elements:
1. Dihydroxyacetone phosphate + NADH => Glycerol 3-phosphate + NAD; catalyst: Glycerol-3-phosphate dehydrogenase [NAD(+)], cytoplasmic (GPD1)
2. Pentadecanoyl-CoA + Glycerol 3-phosphate => Coenzyme A + LysoPA(15:0/0:0); catalyst: Glycerol-3-phosphate acyltransferase (GNPAT), glycerol-3-phosphate acyltransferase
3. LysoPA(15:0/0:0) + Tetradecanoyl-CoA  => Coenzyme A + PA(15:0/14:0); catalyst: 1-Acyl-sn-glycerol-3-phosphate acyltransferase
4. PA(15:0/14:0) + Water => DG(15:0/14:0/0:0) + Phosphate; catalyst: Phosphatidate phosphatase
5. DG(15:0/14:0/0:0) + Osbondoyl-CoA => TG(15:0/14:0/22:5(4Z,7Z,10Z,13Z,16Z)) + Coenzyme A; catalyst: Diacylglycerol O-acyltransferase

References:
PMID 16305752, PMID 16276094, PMID 11860120, PMID 19393038, PMID 11827942, PMID 12077321